One subsystem of blankName (saracardoso/Metabolic_Models), a genome-scale metabolic model of Homo sapiens: 21 reactions and 78 genes.

1. MAR00787, EC 3.2.1.45
   glucosylceramide pool + H2O -> ceramide pool + glucose  (lysosome)
   Genes: GBA1 or SAPCD1
   KEGG R01498; MetaNetX MNXR124672 Closed in the default model.

2. MAR00794, EC 3.1.6.2
   dehydroepiandrosterone sulfate + H2O -> dehydroepiandrosterone + H+ + sulfate  (cytosol)
   Genes: STS
   KEGG R03404; MetaNetX MNXR104605

3. MAR00797, EC 3.1.4.12
   H2O + SM pool -> ceramide pool + H+ + phosphocholine  (lysosome)
   Genes: SMPD3 or SMPD2 or SMPD4 or SMPD1 or ENPP7
   KEGG R02541; MetaNetX MNXR124675 Closed in the default model.

4. MAR00808, EC 3.2.1.52
   globoside + H2O -> globotriaosylceramide + N-acetylgalactosamine  (lysosome)
   Genes: HEXB or HEXD or HEXA
   KEGG R05963; MetaNetX MNXR124158

5. MAR00804, EC 3.2.1.52
   globotriaosylceramide + H2O -> galactose + LacCer pool  (lysosome)
   Genes: HEXB or HEXD or HEXA
   KEGG R05961; MetaNetX MNXR108717, MNXR124159

6. MAR00832, EC 3.2.1.23
   GM1 + H2O -> galactose + GM2  (lysosome)
   Genes: LCT and GLB1L and GLB1 and TMPPE
   KEGG R06010; MetaNetX MNXR124157 Closed in the default model.

7. MAR00835
   GM2 + GM2A -> GM2A-GM2  (lysosome)
   Genes: GM2A

8. MAR00836, EC 3.2.1.52
   GM2A-GM2 + H2O -> GM2A + GM3 + N-acetylgalactosamine  (lysosome)
   Genes: HEXB or HEXD or HEXA

9. MAR00826, EC 3.2.1.18
   GM3 + H2O -> LacCer pool + N-acetylneuraminate  (lysosome)
   Genes: NEU2 or NEU3 or NEU4 or NEU1
   KEGG R05999; MetaNetX MNXR124673

10. MAR00914, EC 3.2.1.46
   H2O + psychosine -> galactose + sphingosine  (lysosome)
   Genes: GALC
   Evidence: PMID 8281145
   MetaNetX MNXR103720 Closed in the default model.

11. MAR00919, EC 2.4.1.45
   ceramide pool + UDP-galactose -> D-galactosyl-N-acylsphingosine + H+ + UDP  (cytosol)
   Genes: UGT8
   Evidence: PMID 9125199, 423891, 423891, 423891, 9125199, 9125199
   KEGG R01500; MetaNetX MNXR103717 Closed in the default model.

12. MAR00924, EC 2.4.1.-
   D-galactosyl-N-acylsphingosine + UDP-galactose -> digalactosylceramide + H+ + UDP  (cytosol)
   Genes: GLT8D1 or B4GALT7 or PIGV or PIGB or POMGNT1 or B4GALT1 or UGGT2 or GALNTL5 or GALNT7 or B4GALT2 or A4GNT or B4GALT6 or PIGZ or GLT8D2 or B4GALT4 or GCNT7 or STT3A or UGGT1 or B4GALNT3 or PIGM or OGT or GBGT1 or B3GNT7 or B4GALT5 or B4GALT3 or B3GALT2 or B3GALNT2 or POGLUT1 or STT3B or B4GALNT2 or MGAT5B or B3GNT2 or B3GALT1 or FUT9 or POFUT3 or QTGAL or B3GNT4 or B3GNT5 or B3GNT8 or B3GNT3 or FUT7 or B4GALNT4 or B3GALT5 or B3GLCT or ALG1L1P or FUT4 or POFUT4 or B3GNT6 or GLT6D1 or MGAT4D or B3GNT9 or ALG1L2
   Evidence: PMID 7930586, 7930586, 7930586
   KEGG R04016; MetaNetX MNXR96196

13. MAR00920, EC 2.4.1.45
   ceramide pool + UDP-galactose -> D-galactosyl-N-acylsphingosine + H+ + UDP  (Golgi apparatus)
   Genes: UGT8
   Evidence: PMID 9125199, 423891, 423891, 423891, 9125199, 9125199
   KEGG R01500; MetaNetX MNXR103717 Closed in the default model.

14. MAR00925, EC 2.4.1.-
   D-galactosyl-N-acylsphingosine + UDP-galactose -> digalactosylceramide + H+ + UDP  (Golgi apparatus)
   Genes: GLT8D1 or B4GALT7 or PIGV or PIGB or POMGNT1 or B4GALT1 or UGGT2 or GALNTL5 or GALNT7 or B4GALT2 or A4GNT or B4GALT6 or PIGZ or GLT8D2 or B4GALT4 or GCNT7 or STT3A or UGGT1 or B4GALNT3 or PIGM or OGT or GBGT1 or B3GNT7 or B4GALT5 or B4GALT3 or B3GALT2 or B3GALNT2 or POGLUT1 or STT3B or B4GALNT2 or MGAT5B or B3GNT2 or B3GALT1 or FUT9 or POFUT3 or QTGAL or B3GNT4 or B3GNT5 or B3GNT8 or B3GNT3 or FUT7 or B4GALNT4 or B3GALT5 or B3GLCT or ALG1L1P or FUT4 or POFUT4 or B3GNT6 or GLT6D1 or MGAT4D or B3GNT9 or ALG1L2
   Evidence: PMID 7930586, 7930586, 7930586
   KEGG R04016; MetaNetX MNXR96195 Closed in the default model.

15. MAR00921, EC 2.4.1.45
   ceramide pool + UDP-galactose -> D-galactosyl-N-acylsphingosine + H+ + UDP  (endoplasmic reticulum)
   Genes: UGT8
   Evidence: PMID 9125199, 423891, 423891, 423891, 9125199, 9125199
   KEGG R01500; MetaNetX MNXR103717 Closed in the default model.

16. MAR00926, EC 2.4.1.-
   glucosylceramide pool + UDP-galactose -> H+ + LacCer pool + UDP  (cytosol)
   Genes: GLT8D1 or B4GALT7 or PIGV or PIGB or POMGNT1 or B4GALT1 or UGGT2 or GALNTL5 or GALNT7 or B4GALT2 or A4GNT or B4GALT6 or PIGZ or GLT8D2 or B4GALT4 or GCNT7 or STT3A or UGGT1 or B4GALNT3 or PIGM or OGT or GBGT1 or B3GNT7 or B4GALT5 or B4GALT3 or B3GALT2 or B3GALNT2 or POGLUT1 or STT3B or B4GALNT2 or MGAT5B or B3GNT2 or B3GALT1 or FUT9 or POFUT3 or QTGAL or B3GNT4 or B3GNT5 or B3GNT8 or B3GNT3 or FUT7 or B4GALNT4 or B3GALT5 or B3GLCT or ALG1L1P or FUT4 or POFUT4 or B3GNT6 or GLT6D1 or MGAT4D or B3GNT9 or ALG1L2
   Evidence: PMID 11172001, 11172001, 11172001
   KEGG R03354; MetaNetX MNXR103718 Closed in the default model.

17. N-Acylsphingosine Galactosyltransferase, EC 2.4.1.47
   UDP-galactose + ceramide pool -> H+ + UDP + D-galactosyl-N-acylsphingosine  (extracellular)
   Evidence: PMID 423891, 9125199
   MetaNetX MNXR103717 Closed in the default model.

18. N-Acylsphingosine Galactosyltransferase, EC 2.4.1.47
   UDP-galactose + ceramide pool -> H+ + UDP + D-galactosyl-N-acylsphingosine  (nucleus)
   Evidence: PMID 423891, 9125199
   MetaNetX MNXR103717 Closed in the default model.

19. MAR00790, EC 3.1.6.8
   H2O + sulfatide -> D-galactosyl-N-acylsphingosine + H+ + sulfate  (lysosome)
   Genes: ARSD or ARSA or ARSL
   KEGG R04856; MetaNetX MNXR109169 Closed in the default model.

20. MAR00792, EC 2.8.2.11
   D-galactosyl-N-acylsphingosine + PAPS -> H+ + PAP + sulfatide  (lysosome)
   Genes: GAL3ST1
   KEGG R04017; MetaNetX MNXR108594 Closed in the default model.

21. MAR00793, EC 3.2.1.46
   D-galactosyl-N-acylsphingosine + H2O -> ceramide pool + glucose  (lysosome)
   Genes: GALC
   MetaNetX MNXR124677 Closed in the default model.

Subsystem: Glycosphingolipid metabolism